Cardiolipin Biosynthesis CL(i-13:0/i-20:0/i-19:0/i-13:0) (SMP0059754, PW060698)

Organism: Homo sapiens
Category: Disease

Description:
Cardiolipin (CL) is an important component of the inner mitochondrial membrane where it constitutes about 20% of the total lipid composition. It is essential for the optimal function of numerous enzymes that are involved in mitochondrial energy metabolism. (Wikipedia) Cardiolipin biosynthesis occurs mainly in the mitochondria, but there also exists an alternative synthesis route for CDP-diacylglycerol that takes place in the endoplasmic reticulum. This second route may supplement this pathway. All membrane-localized enzymes are coloured dark green in the image. First, dihydroxyacetone phosphate (or glycerone phosphate) from glycolysis is used by the cytosolic enzyme glycerol-3-phosphate dehydrogenase [NAD(+)] to synthesize sn-glycerol 3-phosphate. Second, the mitochondrial outer membrane enzyme glycerol-3-phosphate acyltransferase esterifies an acyl-group to the sn-1 position of sn-glycerol 3-phosphate to form 1-acyl-sn-glycerol 3-phosphate (lysophosphatidic acid or LPA). Third, the enzyme 1-acyl-sn-glycerol-3-phosphate acyltransferase converts LPA into phosphatidic acid (PA or 1,2-diacyl-sn-glycerol 3-phosphate) by esterifying an acyl-group to the sn-2 position of the glycerol backbone. PA is then transferred to the inner mitochondrial membrane to continue cardiolipin synthesis. Fourth, magnesium-dependent phosphatidate cytidylyltransferase catalyzes the conversion of PA into CDP-diacylglycerol. Fifth, CDP-diacylglycerol--glycerol-3-phosphate 3-phosphatidyltransferase synthesizes phosphatidylglycerophosphate (PGP). Sixth, phosphatidylglycerophosphatase and protein-tyrosine phosphatase dephosphorylates PGP to form phosphatidylglycerol (PG). Last, cardiolipin synthase catalyzes the synthesis of cardiolipin by transferring a phosphatidyl group from a second CDP-diacylglycerol to PG. It requires a divalent metal cation cofactor. Newly synthesized cardiolipins undergo remodeling, a process carried out by the enzyme tafazzin. A mutated tafazzin gene disrupts this post-synthetic remodeling and causes Barth syndrome (BTHS), an X-linked human disease (PMID: 16973164). BTHS patients seem to lack acyl specificity and consequently, many potential cardiolipin species can exist (PMID: 16226238).

Proteins:
Phosphatidate cytidylyltransferase 2 (CDS2, O95674); Cardiolipin synthase (CRLS1, Q9UJA2); CDP-diacylglycerol--glycerol-3-phosphate 3-phosphatidyltransferase, mitochondrial (PGS1, Q32NB8); Glycerol-3-phosphate acyltransferase 1, mitochondrial (GPAM, Q9HCL2); Glycerol-3-phosphate dehydrogenase [NAD(+)], cytoplasmic (GPD1, P21695); Phosphatidylglycerophosphatase and protein-tyrosine phosphatase 1 (PTPMT1, Q8WUK0); 1-acyl-sn-glycerol-3-phosphate acyltransferase epsilon (AGPAT5, Q9NUQ2)

Metabolites:
CDP-DG(i-13:0/i-20:0); CDP-DG(i-19:0/i-13:0); CL(i-13:0/i-20:0/i-19:0/i-13:0); Coenzyme A; Cytidine monophosphate; Cytidine triphosphate; Dihydroxyacetone phosphate; Glycerol 3-phosphate; Hydrogen Ion; Isoeicosanoyl-CoA; Isotridecanoyl-CoA; LPA(i-13:0/0:0); NAD; NADH; PA(i-13:0/i-20:0); PG(i-13:0/i-20:0); PGP(i-13:0/i-20:0); Phosphate; Pyrophosphate; Water

Reactions:
1. NADH + Dihydroxyacetone phosphate + Hydrogen Ion => NAD + Glycerol 3-phosphate; enzyme: Glycerol-3-phosphate dehydrogenase [NAD(+)], cytoplasmic (GPD1)
2. Isotridecanoyl-CoA + Glycerol 3-phosphate => Coenzyme A + LPA(i-13:0/0:0); enzyme: Glycerol-3-phosphate acyltransferase 1, mitochondrial (GPAM)
3. LPA(i-13:0/0:0) + Isoeicosanoyl-CoA => Coenzyme A + PA(i-13:0/i-20:0); enzyme: 1-acyl-sn-glycerol-3-phosphate acyltransferase epsilon (AGPAT5)
4. Cytidine triphosphate + PA(i-13:0/i-20:0) => CDP-DG(i-13:0/i-20:0) + Pyrophosphate; enzyme: Phosphatidate cytidylyltransferase 2 (CDS2); EC 2.7.7.41
5. CDP-DG(i-13:0/i-20:0) + Glycerol 3-phosphate => Cytidine monophosphate + PGP(i-13:0/i-20:0); enzyme: CDP-diacylglycerol--glycerol-3-phosphate 3-phosphatidyltransferase, mitochondrial (PGS1); EC 2.7.8.5
6. Water + PGP(i-13:0/i-20:0) => PG(i-13:0/i-20:0) + Phosphate; enzyme: Phosphatidylglycerophosphatase and protein-tyrosine phosphatase 1 (PTPMT1)
7. CDP-DG(i-19:0/i-13:0) + PG(i-13:0/i-20:0) => Cytidine monophosphate + CL(i-13:0/i-20:0/i-19:0/i-13:0); enzyme: Cardiolipin synthase (CRLS1)

Linked pathways:
Glycolysis via Dihydroxyacetone phosphate

References:
PMID 16678169, PMID 21173190, PMID 22409430, PMID 18238778, PMID 16460752, PMID 24549054, PMID 7772607, PMID 14702039, PMID 17974005